Pathway: Steroid degradation - Bacillus anthracis A16
KEGG pathway bant00984
Organism: Bacillus anthracis A16 (Prokaryotes > Bacteria > Bacilli > Bacillus)
Projected from a reference pathway through KEGG orthologs, so not all of it need apply to this organism.
Only part of this genome's gene assignments is listed here.
Class: Metabolism > Xenobiotics biodegradation and metabolism

Reactions
* 3-[(3aS,4S,5R,7aS)-5-Hydroxy-7a-methyl-1-oxooctahydro-1H-inden-4-yl]-3-oxopropanoyl-CoA => Acetyl-CoA + (3aS,4S,5R,7aS)-5-Hydroxy-7a-methyl-1-oxooctahydro-1H-indene-4-carboxyl-CoA. 3-[(3aS,4S,5R,7aS)-5-Hydroxy-7a-methyl-1-oxooctahydro-1H-inden-4-yl]-3-oxopropanoyl-CoA + CoA <=> (3aS,4S,5R,7aS)-5-Hydroxy-7a-methyl-1-oxooctahydro-1H-indene-4-carboxyl-CoA + Acetyl-CoA (R13479, EC 2.3.1.16). Catalysed by acetyl-CoA acyltransferase: A16_52640.
* 9-Carboxy-6-methyl-3,7-dioxononanoyl-CoA => Acetyl-CoA + 7-Carboxy-4-methyl-5-oxoheptanoyl-CoA. 9-Carboxy-6-methyl-3,7-dioxononanoyl-CoA + CoA <=> 7-Carboxy-4-methyl-5-oxoheptanoyl-CoA + Acetyl-CoA (R13483, EC 2.3.1.16). Catalysed by acetyl-CoA acyltransferase: A16_52640.
* 3,24-Dioxocholest-4-en-26-oyl-CoA => Propanoyl-CoA + 3-Oxochol-4-en-24-oyl-CoA. 3,24-Dioxocholest-4-en-26-oyl-CoA + CoA <=> 3-Oxochol-4-en-24-oyl-CoA + Propanoyl-CoA (R13467, EC 2.3.1.16). Catalysed by acetyl-CoA acyltransferase: A16_52640.
* 3,22-Dioxochol-4-en-24-oyl-CoA => Acetyl-CoA + 3-Oxopregnene-20-carboxyl-CoA. 3,22-Dioxochol-4-en-24-oyl-CoA + CoA <=> 3-Oxopregnene-20-carboxyl-CoA + Acetyl-CoA (R13471, EC 2.3.1.16). Catalysed by acetyl-CoA acyltransferase: A16_52640.
